iECSP_1301 (pascalaldo/bigg_models_data): Transport, Outer Membrane Porin (part 1 of 2)
Organism: an organism or community that the file does not name
288 reactions and 8 genes.
The model file names no subsystems; reactions are grouped by the subsystem or pathway that their identifiers have in BiGG, VMH, KEGG or MetaCyc, so a group may be only a fragment of its pathway.

1. (R)-Propane-1,2-diol transport via diffusion (extracellular to periplasm) (12PPDRtex)
   (R)-Propane-1,2-diol [extracellular space] ⇌ (R)-Propane-1,2-diol [periplasm]
   Genes: ECSP_0275 or ECSP_1034 or ompN or ECSP_3094

2. (S)-Propane-1,2-diol transport via diffusion (extracellular to periplasm) (12PPDStex)
   (S)-Propane-1,2-diol [extracellular space] ⇌ (S)-Propane-1,2-diol [periplasm]
   Genes: ECSP_0275 or ECSP_1034 or ompN or ECSP_3094

3. 23cAMP transport via diffusion (extracellular to periplasm) (23CAMPtex)
   2',3'-Cyclic AMP [extracellular space] ⇌ 2',3'-Cyclic AMP [periplasm]
   Genes: ECSP_0275 or ECSP_1034 or ompN or ECSP_3094

4. 23cCMP transport via diffusion (extracellular to periplasm) (23CCMPtex)
   2',3'-Cyclic CMP [extracellular space] ⇌ 2',3'-Cyclic CMP [periplasm]
   Genes: ECSP_0275 or ECSP_1034 or ompN or ECSP_3094

5. 23cGMP transport via diffusion (extracellular to periplasm) (23CGMPtex)
   2',3'-Cyclic GMP [extracellular space] ⇌ 2',3'-Cyclic GMP [periplasm]
   Genes: ECSP_0275 or ECSP_1034 or ompN or ECSP_3094

6. 23cUMP transport via diffusion (extracellular to periplasm) (23CUMPtex)
   2',3'-Cyclic UMP [extracellular space] ⇌ 2',3'-Cyclic UMP [periplasm]
   Genes: ECSP_0275 or ECSP_1034 or ompN or ECSP_3094

7. 2,3-diaminopropionate transport via diffusion (23DAPPAtex)
   2,3-diaminopropionate [extracellular space] ⇌ 2,3-diaminopropionate [periplasm]
   Genes: ECSP_0275 or ECSP_1034 or ompN or ECSP_3094

8. meso-2,6-Diaminoheptanedioate transport via diffusion (extracellular to periplasm) (26DAHtex)
   meso-2,6-Diaminoheptanedioate [extracellular space] ⇌ meso-2,6-Diaminoheptanedioate [periplasm]
   Genes: ECSP_0275 or ECSP_1034 or ompN or ECSP_3094

9. dihydroxyphenylacetaldehyde transport via diffusion (extracellular to periplasm) (34dhpactex)
   3,4-Dihydroxyphenylacetaldehyde [extracellular space] ⇌ 3,4-Dihydroxyphenylacetaldehyde [periplasm]
   Genes: ECSP_0275 or ECSP_1034 or ompN or ECSP_3094

10. 3AMP transport via diffusion (extracellular to periplasm) (3AMPtex)
   3'-AMP [extracellular space] ⇌ 3'-AMP [periplasm]
   Genes: ECSP_0275 or ECSP_1034 or ompN or ECSP_3094

11. 3CMP transport via diffusion (extracellular to periplasm) (3CMPtex)
   3'-cmp [extracellular space] ⇌ 3'-cmp [periplasm]
   Genes: ECSP_0275 or ECSP_1034 or ompN or ECSP_3094

12. 3GMP transport via diffusion (extracellular to periplasm) (3GMPtex)
   3'-GMP [extracellular space] ⇌ 3'-GMP [periplasm]
   Genes: ECSP_1034 or ompN or ECSP_3094 or ECSP_0275

13. 3-hydroxypropionate transport via diffusion (extracellular to periplasm) (3HPPtex)
   3-Hydroxypropanoate [extracellular space] ⇌ 3-Hydroxypropanoate [periplasm]
   Genes: ompN or ECSP_1034 or ECSP_3094 or ECSP_0275

14. LalaDgluMdap (tripeptide) transport via diffusion (extracellular to periplasm) (3PEPTtex)
   L-alanine-D-glutamate-meso-2,6-diaminoheptanedioate [extracellular space] ⇌ L-alanine-D-glutamate-meso-2,6-diaminoheptanedioate [periplasm]
   Genes: ECSP_0275 or ECSP_1034 or ompN or ECSP_3094

15. 3UMP transport via diffusion (extracellular to periplasm) (3UMPtex)
   3'-UMP [extracellular space] ⇌ 3'-UMP [periplasm]
   Genes: ECSP_0275 or ECSP_1034 or ompN or ECSP_3094

16. 4-hydroxyphenylacetaldehyde transport via diffusion (extracellular to periplasm) (4HOXPACDtex)
   4-Hydroxyphenylacetaldehyde [extracellular space] ⇌ 4-Hydroxyphenylacetaldehyde [periplasm]
   Genes: ECSP_0275 or ECSP_1034 or ompN or ECSP_3094

17. LalaDgluMdapDala (pentapeptide) transport via diffusion (extracellular to periplasm) (4PEPTtex)
   L-alanine-D-glutamate-meso-2,6-diaminoheptanedioate-D-alanine [extracellular space] ⇌ L-alanine-D-glutamate-meso-2,6-diaminoheptanedioate-D-alanine [periplasm]
   Genes: ECSP_0275 or ECSP_1034 or ompN or ECSP_3094

18. 5-Dehydro-D-gluconate transport via diffusion (extracellular to periplasm) (5DGLCNtex)
   5-Dehydro-D-gluconate [extracellular space] ⇌ 5-Dehydro-D-gluconate [periplasm]
   Genes: ECSP_0275 or ECSP_1034 or ECSP_3094 or ompN

19. 5-Methylthio-D-ribose transport via proton diffusion (extracellular to periplasm) (5MTRtex)
   5-Methylthio-D-ribose [extracellular space] ⇌ 5-Methylthio-D-ribose [periplasm]
   Genes: ompN or ECSP_1034 or ECSP_3094 or ECSP_0275

20. 4-aminobutyrate transport via diffusion (extracellular to periplasm) (ABUTtex)
   4-Aminobutanoate [extracellular space] ⇌ 4-Aminobutanoate [periplasm]
   Genes: ECSP_0275 or ECSP_1034 or ompN or ECSP_3094

21. acetoacetate transport via diffusion (extracellular to periplasm) (ACACtex)
   Acetoacetate [extracellular space] ⇌ Acetoacetate [periplasm]
   Genes: ECSP_0275 or ECSP_1034 or ompN or ECSP_3094

22. acetaldehyde transport via diffusion (extracellular to periplasm) (ACALDtex)
   Acetaldehyde [extracellular space] ⇌ Acetaldehyde [periplasm]
   Genes: ECSP_0275 or ECSP_1034 or ompN or ECSP_3094

23. N-acetyl-D-galactosamine 1-phosphate transport via diffusion (extracellular to periplasm) (ACGAL1Ptex)
   N-Acetyl-D-galactosamine 1-phosphate [extracellular space] ⇌ N-Acetyl-D-galactosamine 1-phosphate [periplasm]
   Genes: ECSP_0275 or ECSP_1034 or ompN or ECSP_3094

24. N-acetyl-D-galactosamine transport via diffusion (extracellular to periplasm) (ACGALtex)
   N-Acetyl-D-galactosamine [extracellular space] ⇌ N-Acetyl-D-galactosamine [periplasm]
   Genes: ECSP_0275 or ECSP_1034 or ompN or ECSP_3094

25. N-acetyl-D-glucosamine 1-phosphate transport via diffusion (extracellular to periplasm) (ACGAM1Ptex)
   N-Acetyl-D-glucosamine 1-phosphate [extracellular space] ⇌ N-Acetyl-D-glucosamine 1-phosphate [periplasm]
   Genes: ECSP_0275 or ECSP_1034 or ompN or ECSP_3094

26. N-Acetyl-D-glucosamine transport via diffusion (extracellular to periplasm) (ACGAtex)
   N-Acetyl-D-glucosamine [extracellular space] ⇌ N-Acetyl-D-glucosamine [periplasm]
   Genes: ECSP_0275 or ECSP_1034 or ompN or ECSP_3094

27. N-acetyl-D-mannosamine transport via diffusion (extracellular to periplasm) (ACMANAtex)
   N-Acetyl-D-mannosamine [extracellular space] ⇌ N-Acetyl-D-mannosamine [periplasm]
   Genes: ECSP_0275 or ECSP_1034 or ompN or ECSP_3094

28. N-acetylmuramate transport via diffusion (extracellular to periplasm) (ACMUMtex)
   N-Acetylmuramate [extracellular space] → N-Acetylmuramate [periplasm]
   Genes: ECSP_0275 or ECSP_1034 or ompN or ECSP_3094

29. O-Acetyl-L-serine transport via diffusion (extracellular to periplasm) (ACSERtex)
   O-Acetyl-L-serine [extracellular space] ⇌ O-Acetyl-L-serine [periplasm]
   Genes: ompN or ECSP_3094 or ECSP_0275 or ECSP_1034

30. Acetate transport via diffusion (extracellular to periplasm) (ACtex)
   Acetate [extracellular space] ⇌ Acetate [periplasm]
   Genes: ECSP_0275 or ECSP_1034 or ompN or ECSP_3094

31. adenine transport via diffusion (extracellular to periplasm) (ADEtex)
   Adenine [extracellular space] ⇌ Adenine [periplasm]
   Genes: ECSP_0275 or ECSP_1034 or ompN or ECSP_3094

32. agmatine transport via diffusion (extracellular to periplasm) (AGMtex)
   Agmatine [extracellular space] ⇌ Agmatine [periplasm]
   Genes: ECSP_0275 or ECSP_1034 or ompN or ECSP_3094

33. alpha-ketoglutarate transport via diffusion (extracellular to periplasm) (AKGtex)
   2-Oxoglutarate [extracellular space] ⇌ 2-Oxoglutarate [periplasm]
   Genes: ECSP_0275 or ECSP_1034 or ompN or ECSP_3094

34. D-alanyl-D-alanine (DalaDala) transport via diffusion (extracellular to periplasm) (ALAALAtex)
   D-Alanyl-D-alanine [extracellular space] ⇌ D-Alanyl-D-alanine [periplasm]
   Genes: ECSP_0275 or ECSP_1034 or ompN or ECSP_3094

35. L-alanine transport via diffusion (extracellular to periplasm) (ALAtex)
   L-Alanine [extracellular space] ⇌ L-Alanine [periplasm]
   Genes: ECSP_0275 or ECSP_1034 or ompN or ECSP_3094

36. allantoin transport via diffusion (extracellular to periplasm) (ALLTNtex)
   Allantoin [extracellular space] ⇌ Allantoin [periplasm]
   Genes: ECSP_0275 or ECSP_1034 or ompN or ECSP_3094

37. Allose transport via diffusion (extracellular to periplasm) (ALLtex)
   D-Allose [extracellular space] ⇌ D-Allose [periplasm]
   Genes: ECSP_0275 or ECSP_1034 or ompN or ECSP_3094

38. AMP transport via diffusion (extracellular to periplasm) (AMPtex)
   AMP [extracellular space] ⇌ AMP [periplasm]
   Genes: ECSP_3094 or ECSP_1034 or ompN or ECSP_0275

39. GlcNAc-anhMurNAc transport via diffusion (extracellular to periplasm) (ANHGMtex)
   N-Acetyl-D-glucosamine(anhydrous)N-Acetylmuramic acid [extracellular space] ⇌ N-Acetyl-D-glucosamine(anhydrous)N-Acetylmuramic acid [periplasm]
   Genes: ECSP_0275 or ECSP_1034 or ompN or ECSP_3094

40. arbutin transport via diffusion (extracellular to periplasm) (ARBTtex)
   Arbutin [extracellular space] → Arbutin [periplasm]
   Genes: ECSP_3094 or ompN or ECSP_0275 or ECSP_1034

41. L-arabinose transport via diffusion (extracellular to periplasm) (ARBtex)
   L-Arabinose [extracellular space] ⇌ L-Arabinose [periplasm]
   Genes: ECSP_0275 or ECSP_1034 or ompN or ECSP_3094

42. L-arginine transport via diffusion (extracellular to periplasm) (ARGtex)
   L-Arginine [extracellular space] ⇌ L-Arginine [periplasm]
   Genes: ECSP_0275 or ECSP_1034 or ompN or ECSP_3094

43. L-ascorbate transport via diffusion (extracellular to periplasm) (ASCBtex)
   L-Ascorbate [extracellular space] ⇌ L-Ascorbate [periplasm]
   Genes: ECSP_0275 or ECSP_1034 or ompN or ECSP_3094

44. L-asparagine transport via diffusion (extracellular to periplasm) (ASNtex)
   L-Asparagine [extracellular space] ⇌ L-Asparagine [periplasm]
   Genes: ECSP_0275 or ECSP_1034 or ompN or ECSP_3094

45. arsenite transport via diffusion (extracellular to periplasm) (ASO3tex)
   arsenite [extracellular space] ⇌ arsenite [periplasm]
   Genes: ECSP_0275 or ECSP_1034 or ompN or ECSP_3094

46. L-aspartate transport via diffusion (extracellular to periplasm) (ASPtex)
   L-Aspartate [extracellular space] ⇌ L-Aspartate [periplasm]
   Genes: ECSP_0275 or ECSP_1034 or ompN or ECSP_3094

47. beta-alanine transport via diffusion (extracellular to periplasm) (BALAtex)
   beta-Alanine [extracellular space] ⇌ beta-Alanine [periplasm]
   Genes: ECSP_0275 or ECSP_1034 or ompN or ECSP_3094

48. Biotin transport via diffusion (extracellular to periplasm) (BTNtex)
   Biotin [extracellular space] ⇌ Biotin [periplasm]
   Genes: ECSP_3094 or ompN or ECSP_0275 or ECSP_1034

49. butanesulfonate transport via diffusion (extracellular to periplasm) (BUTSO3tex)
   butanesulfonate [extracellular space] ⇌ butanesulfonate [periplasm]
   Genes: ECSP_0275 or ECSP_1034 or ompN or ECSP_3094

50. Butyrate transport via diffusion (extracellular to periplasm) (BUTtex)
   Butyrate (n-C4:0) [extracellular space] ⇌ Butyrate (n-C4:0) [periplasm]
   Genes: ECSP_0275 or ECSP_1034 or ompN or ECSP_3094

51. calcium (Ca+2) transport via diffusion (extracellular to periplasm) (CA2tex), EC 3.6.3.8
   Calcium [extracellular space] ⇌ Calcium [periplasm]
   Genes: ECSP_0275 or ECSP_1034 or ompN or ECSP_3094

52. cadmium (Cd+2) transport via diffusion (extracellular to periplasm) (CD2tex)
   Cadmium [extracellular space] ⇌ Cadmium [periplasm]
   Genes: ECSP_0275 or ECSP_1034 or ompN or ECSP_3094

53. L-Cysteinylglycine transport via diffusion (extracellular to periplasm) (CGLYtex)
   Cys-Gly [extracellular space] ⇌ Cys-Gly [periplasm]
   Genes: ECSP_0275 or ECSP_1034 or ompN or ECSP_3094

54. choline transport via diffusion (extracellular to periplasm) (CHLtex)
   Choline [extracellular space] ⇌ Choline [periplasm]
   Genes: ECSP_0275 or ECSP_1034 or ompN or ECSP_3094

55. chitobiose transport via diffusion (extracellular to periplasm) (CHTBStex)
   N,N'-diacetylchitobiose [extracellular space] ⇌ N,N'-diacetylchitobiose [periplasm]
   Genes: ECSP_3094 or ECSP_1034 or ompN or ECSP_0275

56. citrate transport via diffusion (extracellular to periplasm) (CITtex)
   Citrate [extracellular space] ⇌ Citrate [periplasm]
   Genes: ECSP_0275 or ECSP_1034 or ompN or ECSP_3094

57. chloride (Cl-1) transport via diffusion (extracellular to periplasm) (CLtex)
   Chloride [extracellular space] ⇌ Chloride [periplasm]
   Genes: ECSP_0275 or ECSP_1034 or ompN or ECSP_3094

58. CMP transport via diffusion (extracellular to periplasm) (CMPtex)
   CMP [extracellular space] ⇌ CMP [periplasm]
   Genes: ECSP_0275 or ECSP_1034 or ompN or ECSP_3094

59. Chloramphenicol transport via diffusion (extracellular to periplasm) (CMtex)
   Chloramphenicol [extracellular space] ⇌ Chloramphenicol [periplasm]
   Genes: ompN or ECSP_3094 or ECSP_1034 or ECSP_0275

60. CO2 transport via diffusion (extracellular to periplasm) (CO2tex)
   CO2 [extracellular space] ⇌ CO2 [periplasm]
   Genes: ECSP_0275 or ECSP_1034 or ompN or ECSP_3094

61. cobalt (Co+2) transport via diffusion (extracellular to periplasm) (COBALT2tex)
   Co2+ [extracellular space] ⇌ Co2+ [periplasm]
   Genes: ECSP_0275 or ECSP_1034 or ompN or ECSP_3094

62. D-carnitine transport via diffusion (extracellular to periplasm) (CRNDtex)
   D-Carnitine [extracellular space] ⇌ D-Carnitine [periplasm]
   Genes: ompN or ECSP_3094 or ECSP_1034 or ECSP_0275

63. L-carnitine transport via diffusion (extracellular to periplasm) (CRNtex)
   L-Carnitine [extracellular space] ⇌ L-Carnitine [periplasm]
   Genes: ECSP_0275 or ECSP_1034 or ompN or ECSP_3094

64. cytosine transport via diffusion (extracellular to periplasm) (CSNtex)
   Cytosine [extracellular space] ⇌ Cytosine [periplasm]
   Genes: ECSP_0275 or ECSP_1034 or ompN or ECSP_3094

65. copper (Cu+2) transport via diffusion (extracellular to periplasm) (CU2tex)
   Cu2+ [extracellular space] ⇌ Cu2+ [periplasm]
   Genes: ECSP_3094 or ECSP_0275 or ECSP_1034 or ompN

66. copper (Cu+1) transport via diffusion (extracellular to periplasm) (CUtex)
   Cu+ [extracellular space] ⇌ Cu+ [periplasm]
   Genes: ECSP_0275 or ECSP_1034 or ompN or ECSP_3094

67. Cyanide transport via diffusion (extracellular to periplasm) (CYANtex)
   Hydrogen cyanide [extracellular space] ⇌ Hydrogen cyanide [periplasm]
   Genes: ECSP_0275 or ECSP_1034 or ompN or ECSP_3094

68. Cyanate transport via diffusion (extracellular to periplasm) (CYNTtex)
   Cyanate [extracellular space] ⇌ Cyanate [periplasm]
   Genes: ECSP_0275 or ECSP_1034 or ompN or ECSP_3094

69. D-cysteine transport via diffusion (extracellular to periplasm) (CYSDtex)
   D-Cysteine [extracellular space] ⇌ D-Cysteine [periplasm]
   Genes: ECSP_0275 or ECSP_1034 or ompN or ECSP_3094

70. L-cysteine transport via diffusion (extracellular to periplasm) (CYStex)
   L-Cysteine [extracellular space] ⇌ L-Cysteine [periplasm]
   Genes: ECSP_0275 or ECSP_1034 or ompN or ECSP_3094

71. cytidine transport via diffusion (extracellular to periplasm) (CYTDtex)
   Cytidine [extracellular space] ⇌ Cytidine [periplasm]
   Genes: ECSP_0275 or ECSP_1034 or ompN or ECSP_3094

72. D-Alanine transport via diffusion (extracellular to periplasm) (DALAtex)
   D-Alanine [extracellular space] ⇌ D-Alanine [periplasm]
   Genes: ECSP_0275 or ECSP_1034 or ompN or ECSP_3094

73. dAMP transport via diffusion (extracellular to periplasm) (DAMPtex)
   dAMP [extracellular space] ⇌ dAMP [periplasm]
   Genes: ECSP_0275 or ECSP_1034 or ompN or ECSP_3094

74. 1,5-Diaminopentane transport via diffusion (extracellular to periplasm) (DAPtex)
   1,5-Diaminopentane [extracellular space] ⇌ 1,5-Diaminopentane [periplasm]
   Genes: ECSP_0275 or ECSP_1034 or ompN or ECSP_3094

75. Decanoate transport via diffusion (extracellular to periplasm) (DCAtex)
   Decanoate (n-C10:0) [extracellular space] ⇌ Decanoate (n-C10:0) [periplasm]
   Genes: ECSP_0275 or ECSP_1034 or ompN or ECSP_3094

76. dCMP transport via diffusion (extracellular to periplasm) (DCMPtex)
   dCMP [extracellular space] ⇌ dCMP [periplasm]
   Genes: ECSP_0275 or ECSP_1034 or ompN or ECSP_3094

77. 2-dehydro-3-deoxy-D-gluconate transport via diffusion (extracellular to periplasm) (DDGLCNtex)
   2-Dehydro-3-deoxy-D-gluconate [extracellular space] ⇌ 2-Dehydro-3-deoxy-D-gluconate [periplasm]
   Genes: ECSP_1034 or ompN or ECSP_3094 or ECSP_0275

78. dGMP transport via diffusion (extracellular to periplasm) (DGMPtex)
   dGMP [extracellular space] ⇌ dGMP [periplasm]
   Genes: ECSP_0275 or ECSP_1034 or ompN or ECSP_3094

79. deoxyguanosine transport via diffusion (extracellular to periplasm) (DGSNtex)
   Deoxyguanosine [extracellular space] ⇌ Deoxyguanosine [periplasm]
   Genes: ECSP_0275 or ECSP_1034 or ompN or ECSP_3094

80. Dihydroxyacetone transport via diffusion (extracellular to periplasm) (DHAtex)
   Dihydroxyacetone [extracellular space] ⇌ Dihydroxyacetone [periplasm]
   Genes: ECSP_0275 or ECSP_1034 or ompN or ECSP_3094

81. dIMP transport via diffusion (extracellular to periplasm) (DIMPtex)
   dIMP [extracellular space] ⇌ dIMP [periplasm]
   Genes: ECSP_0275 or ECSP_1034 or ompN or ECSP_3094

82. deoxyinosine transport via diffusion (extracellular to periplasm) (DINStex)
   Deoxyinosine [extracellular space] ⇌ Deoxyinosine [periplasm]
   Genes: ECSP_0275 or ECSP_1034 or ompN or ECSP_3094

83. Dimethyl sulfoxide transport via diffusion (extracellular to periplasm) (DMSOtex)
   Dimethyl sulfoxide [extracellular space] ⇌ Dimethyl sulfoxide [periplasm]
   Genes: ECSP_0275 or ECSP_1034 or ompN or ECSP_3094

84. Dimethyl sulfide transport via diffusion (extracellular to periplasm) (DMStex)
   Dimethyl sulfide [extracellular space] ⇌ Dimethyl sulfide [periplasm]
   Genes: ECSP_0275 or ECSP_1034 or ompN or ECSP_3094

85. dopamine transport via diffusion (extracellular to periplasm) (DOPAtex)
   Dopamine [extracellular space] ⇌ Dopamine [periplasm]
   Genes: ECSP_0275 or ECSP_1034 or ompN or ECSP_3094

86. Doxorubicin transport via diffusion (extracellular to periplasm) (DOXRBCNtex)
   doxorubicin [extracellular space] ⇌ doxorubicin [periplasm]
   Genes: ompN or ECSP_3094 or ECSP_1034 or ECSP_0275

87. D-serine transport via diffusion (extracellular to periplasm) (DSERtex)
   D-Serine [extracellular space] ⇌ D-Serine [periplasm]
   Genes: ECSP_0275 or ECSP_1034 or ompN or ECSP_3094

88. dTMP transport via diffusion (extracellular to periplasm) (DTMPtex)
   dTMP [extracellular space] ⇌ dTMP [periplasm]
   Genes: ECSP_0275 or ECSP_1034 or ompN or ECSP_3094

89. dUMP transport via diffusion (extracellular to periplasm) (DUMPtex)
   dUMP [extracellular space] ⇌ dUMP [periplasm]
   Genes: ECSP_0275 or ECSP_1034 or ompN or ECSP_3094

90. ethanolamine transport via diffusion (extracellular) (ETHAtex)
   Ethanolamine [extracellular space] ⇌ Ethanolamine [periplasm]
   Genes: ECSP_0275 or ECSP_1034 or ompN or ECSP_3094

91. ethanesulfonate transport via diffusion (extracellular to periplasm) (ETHSO3tex)
   ethanesulfonate [extracellular space] ⇌ ethanesulfonate [periplasm]
   Genes: ECSP_0275 or ECSP_1034 or ompN or ECSP_3094

92. ethanol transport via diffusion (extracellular to periplasm) (ETOHtex)
   Ethanol [extracellular space] ⇌ Ethanol [periplasm]
   Genes: ECSP_0275 or ECSP_1034 or ompN or ECSP_3094

93. fructose 6-phosphate transport via diffusion (extracellular to periplasm) (F6Ptex)
   D-Fructose 6-phosphate [extracellular space] ⇌ D-Fructose 6-phosphate [periplasm]
   Genes: ECSP_0275 or ECSP_1034 or ompN or ECSP_3094

94. formaldehyde transport via diffusion (extracellular to periplasm) (FALDtex)
   Formaldehyde [extracellular space] ⇌ Formaldehyde [periplasm]
   Genes: ECSP_0275 or ECSP_1034 or ompN or ECSP_3094

95. iron (II) transport via diffusion (extracellular to periplasm) (FE2tex)
   Fe2+ [extracellular space] ⇌ Fe2+ [periplasm]
   Genes: ECSP_0275 or ECSP_1034 or ompN or ECSP_3094

96. iron (III) transport via diffusion (extracellular to periplasm) (FE3tex)
   Fe3+ [extracellular space] ⇌ Fe3+ [periplasm]
   Genes: ECSP_0275 or ECSP_1034 or ompN or ECSP_3094

97. formate transport via diffusion (extracellular to periplasm) (FORtex)
   Formate [extracellular space] ⇌ Formate [periplasm]
   Genes: ECSP_0275 or ECSP_1034 or ompN or ECSP_3094

98. fructoselysine transporter via diffusion (extracellular) (FRULYStex)
   fructoselysine [extracellular space] ⇌ fructoselysine [periplasm]
   Genes: ECSP_0275 or ECSP_1034 or ompN or ECSP_3094

99. D-fructuronate transport via diffusion (extracellular) (FRUURtex)
   D-Fructuronate [extracellular space] ⇌ D-Fructuronate [periplasm]
   Genes: ECSP_0275 or ECSP_1034 or ompN or ECSP_3094

100. D-fructose transport via diffusion (extracellular to periplasm) (FRUtex)
   D-Fructose [extracellular space] ⇌ D-Fructose [periplasm]
   Genes: ECSP_0275 or ECSP_1034 or ompN or ECSP_3094

101. L-fucose transport via diffusion (extracellular to periplasm) (FUCtex)
   L-Fucose [extracellular space] ⇌ L-Fucose [periplasm]
   Genes: ECSP_0275 or ECSP_1034 or ompN or ECSP_3094

102. Fumarate transport via diffusion (extracellular to periplasm) (FUMtex)
   Fumarate [extracellular space] ⇌ Fumarate [periplasm]
   Genes: ECSP_0275 or ECSP_1034 or ompN or ECSP_3094

103. Fusidic acid transport via diffusion (extracellular to periplasm) (FUSAtex)
   fusidic acid [extracellular space] ⇌ fusidic acid [periplasm]
   Genes: ompN or ECSP_3094 or ECSP_1034 or ECSP_0275

104. D-glucose 1-phosphate transport via diffusion (G1Ptex)
   D-Glucose 1-phosphate [extracellular space] ⇌ D-Glucose 1-phosphate [periplasm]
   Genes: ECSP_0275 or ECSP_1034 or ompN or ECSP_3094

105. glycero-3-phosphocholine transport via diffusion (extracellular to periplasm) (G3PCtex)
   sn-Glycero-3-phosphocholine [extracellular space] ⇌ sn-Glycero-3-phosphocholine [periplasm]
   Genes: ECSP_0275 or ECSP_1034 or ompN or ECSP_3094

106. glycero-3-phosphoethanolamine transport via diffusion (extracellular to periplasm) (G3PEtex)
   sn-Glycero-3-phosphoethanolamine [extracellular space] ⇌ sn-Glycero-3-phosphoethanolamine [periplasm]
   Genes: ECSP_1034 or ompN or ECSP_3094 or ECSP_0275

107. glycerophoglycerol transport via diffusion (extracellular to periplasm) (G3PGtex)
   Glycerophosphoglycerol [extracellular space] ⇌ Glycerophosphoglycerol [periplasm]
   Genes: ECSP_0275 or ECSP_1034 or ompN or ECSP_3094

108. glycero-3-phospho-1-inositol transport via diffusion (extracellular to periplasm) (G3PItex)
   sn-Glycero-3-phospho-1-inositol [extracellular space] ⇌ sn-Glycero-3-phospho-1-inositol [periplasm]
   Genes: ECSP_0275 or ECSP_1034 or ompN or ECSP_3094

109. glycerophosphserine transport via diffusion (extracellular to periplasm) (G3PStex)
   Glycerophosphoserine [extracellular space] ⇌ Glycerophosphoserine [periplasm]
   Genes: ECSP_0275 or ECSP_1034 or ompN or ECSP_3094

110. glucose 6-phosphate transport via diffusion (extracellular to periplasm) (G6Ptex)
   D-Glucose 6-phosphate [extracellular space] ⇌ D-Glucose 6-phosphate [periplasm]
   Genes: ECSP_0275 or ECSP_1034 or ompN or ECSP_3094

111. D-galactose 1-phosphate transport via diffusion (extracellular to periplasm) (GAL1Ptex)
   alpha-D-Galactose 1-phosphate [extracellular space] ⇌ alpha-D-Galactose 1-phosphate [periplasm]
   Genes: ECSP_0275 or ECSP_1034 or ompN or ECSP_3094

112. beta D-galactose transport via diffusion (extracellular to periplasm) (GALBDtex)
   beta D-Galactose [extracellular space] ⇌ beta D-Galactose [periplasm]
   Genes: ECSP_0275 or ECSP_1034 or ompN or ECSP_3094

113. L-galactonate transport via diffusion (extracellular to periplasm) (GALCTNLtex)
   L-Galactonate [extracellular space] ⇌ L-Galactonate [periplasm]
   Genes: ECSP_3094 or ompN or ECSP_1034 or ECSP_0275

114. D-galactonate transport via diffusion (extracellular to periplasm) (GALCTNtex)
   D-Galactonate [extracellular space] ⇌ D-Galactonate [periplasm]
   Genes: ECSP_0275 or ECSP_1034 or ompN or ECSP_3094

115. D-galactarte transport via diffusion (extracellular to periplasm) (GALCTtex)
   D-Galactarate [extracellular space] ⇌ D-Galactarate [periplasm]
   Genes: ECSP_0275 or ECSP_1034 or ompN or ECSP_3094

116. Galactitol transport via diffusion (extracellular to periplasm) (GALTtex)
   Galactitol [extracellular space] ⇌ Galactitol [periplasm]
   Genes: ECSP_0275 or ECSP_1034 or ompN or ECSP_3094

117. D-galacturonate transport via diffusion (extracellular to periplasm) (GALURtex)
   D-Galacturonate [extracellular space] ⇌ D-Galacturonate [periplasm]
   Genes: ECSP_0275 or ECSP_1034 or ompN or ECSP_3094

118. D-galactose transport via diffusion (extracellular to periplasm) (GALtex)
   D-Galactose [extracellular space] ⇌ D-Galactose [periplasm]
   Genes: ECSP_0275 or ECSP_1034 or ompN or ECSP_3094

119. D-glucosamine 6-phosphate transport via diffusion (extracellular to periplasm) (GAMAN6Ptex)
   D-Glucosamine 6-phosphate [extracellular space] ⇌ D-Glucosamine 6-phosphate [periplasm]
   Genes: ECSP_0275 or ECSP_1034 or ompN or ECSP_3094

120. D-glucosamine transport via diffusion (extracellular to periplasm) (GAMtex)
   D-Glucosamine [extracellular space] ⇌ D-Glucosamine [periplasm]
   Genes: ECSP_0275 or ECSP_1034 or ompN or ECSP_3094

121. gamma-butyrobetaine transport via diffusion (extracellular to periplasm) (GBBTNtex)
   gamma-butyrobetaine [extracellular space] ⇌ gamma-butyrobetaine [periplasm]
   Genes: ECSP_0275 or ECSP_1034 or ompN or ECSP_3094

122. GDP transport via diffusion (extracellular to periplasm) (GDPtex)
   GDP [extracellular space] ⇌ GDP [periplasm]
   Genes: ompN or ECSP_3094 or ECSP_1034 or ECSP_0275

123. D-gluconate transport via diffusion (extracellular to periplasm) (GLCNtex)
   D-Gluconate [extracellular space] ⇌ D-Gluconate [periplasm]
   Genes: ECSP_0275 or ECSP_1034 or ompN or ECSP_3094

124. D-glucarate transport via diffusion (extracellular to periplasm) (GLCRtex)
   D-Glucarate [extracellular space] ⇌ D-Glucarate [periplasm]
   Genes: ECSP_0275 or ECSP_1034 or ompN or ECSP_3094

125. D-glucuronate 1-phosphate transport via diffusion (extracellular to periplasm) (GLCUR1Ptex)
   D-Glucuronate 1-phosphate [extracellular space] ⇌ D-Glucuronate 1-phosphate [periplasm]
   Genes: ECSP_0275 or ECSP_1034 or ompN or ECSP_3094

126. D-glucuronat transport via diffusion (extracellular to periplasm) (GLCURtex)
   D-Glucuronate [extracellular space] ⇌ D-Glucuronate [periplasm]
   Genes: ECSP_0275 or ECSP_1034 or ompN or ECSP_3094

127. glucose transport via diffusion (extracellular to periplasm) (GLCtex)
   D-Glucose [extracellular space] ⇌ D-Glucose [periplasm]
   Genes: ECSP_0275 or ECSP_1034 or ompN or ECSP_3094

128. L-glutamine transport via diffusion (extracellular to periplasm) (GLNtex)
   L-Glutamine [extracellular space] ⇌ L-Glutamine [periplasm]
   Genes: ECSP_0275 or ECSP_1034 or ompN or ECSP_3094

129. L-glutamate transport via diffusion (extracellular to periplasm) (GLUtex)
   L-Glutamate [extracellular space] ⇌ L-Glutamate [periplasm]
   Genes: ECSP_0275 or ECSP_1034 or ompN or ECSP_3094

130. Glyceraldehyde transport via diffusion (extracellular to periplasm) (GLYALDtex)
   D-Glyceraldehyde [extracellular space] ⇌ D-Glyceraldehyde [periplasm]
   Genes: ECSP_0275 or ECSP_1034 or ompN or ECSP_3094

131. Glycine betaine transport via diffusion (extracellular to periplasm) (GLYBtex)
   Glycine betaine [extracellular space] ⇌ Glycine betaine [periplasm]
   Genes: ECSP_0275 or ECSP_1034 or ompN or ECSP_3094

132. Glycerol-2-phosphate transport via diffusion (extracellular to periplasm) (GLYC2Ptex)
   Glycerol 2-phosphate [extracellular space] ⇌ Glycerol 2-phosphate [periplasm]
   Genes: ECSP_3094 or ECSP_0275 or ECSP_1034 or ompN

133. Glycerol-3-phosphate transport via diffusion (extracellular to periplasm) (GLYC3Ptex)
   Glycerol 3-phosphate [extracellular space] ⇌ Glycerol 3-phosphate [periplasm]
   Genes: ECSP_0275 or ECSP_1034 or ompN or ECSP_3094

134. D-glycerate transport via diffusion (extracellular to periplasm) (GLYCAtex)
   (R)-Glycerate [extracellular space] ⇌ (R)-Glycerate [periplasm]
   Genes: ECSP_0275 or ECSP_1034 or ompN or ECSP_3094

135. glycolate transport via diffusion (extracellular to periplasm) (GLYCLTtex)
   Glycolate [extracellular space] ⇌ Glycolate [periplasm]
   Genes: ECSP_0275 or ECSP_1034 or ompN or ECSP_3094

136. glycerol transport via diffusion (extracellular to periplasm) (GLYCtex)
   Glycerol [extracellular space] ⇌ Glycerol [periplasm]
   Genes: ECSP_0275 or ECSP_1034 or ompN or ECSP_3094

137. Glycine transport via diffusion (extracellular to periplasm) (GLYtex)
   Glycine [extracellular space] ⇌ Glycine [periplasm]
   Genes: ECSP_0275 or ECSP_1034 or ompN or ECSP_3094

138. GMP transport via diffusion (extracellular to periplasm) (GMPtex)
   GMP [extracellular space] ⇌ GMP [periplasm]
   Genes: ompN or ECSP_3094 or ECSP_0275 or ECSP_1034

139. guanosine transport via diffusion (extracellular to periplasm) (GSNtex)
   Guanosine [extracellular space] ⇌ Guanosine [periplasm]
   Genes: ECSP_0275 or ECSP_1034 or ompN or ECSP_3094

140. glutathione (ox) transport via diffusion (extracellular to periplasm) (GTHOXtex)
   Oxidized glutathione [extracellular space] ⇌ Oxidized glutathione [periplasm]
   Genes: ECSP_0275 or ECSP_1034 or ompN or ECSP_3094

141. glutathione transport via diffusion (extracellular to periplasm) (GTHRDtex)
   Reduced glutathione [extracellular space] ⇌ Reduced glutathione [periplasm]
   Genes: ECSP_0275 or ECSP_1034 or ompN or ECSP_3094

142. GTP transport via diffusion (extracellular to periplasm) (GTPtex)
   GTP [extracellular space] ⇌ GTP [periplasm]
   Genes: ECSP_0275 or ECSP_1034 or ompN or ECSP_3094